tRNA charging in an organism or community that the file does not name
Subsystem of output_orthofinder_from_LF82 (PaulineGHG/aucomana), a genome-scale metabolic model of an organism or community that the file does not name. It holds 21 reactions and 24 genes.

1. alanyl-tRNA synthetase
   a tRNAAla + ATP + L-alanine -> an L-alanyl-[tRNAAla] + diphosphate + AMP  (cytosol)
   Genes: UTI89_C3058

2. Arginyl-tRNA synthetase
   a tRNAArg + L-arginine + ATP -> an L-arginyl-[tRNAArg] + diphosphate + AMP  (cytosol)
   Genes: UTI89_C2080

3. Asparaginyl-tRNA synthetase
   tRNAAsn + ATP + L-asparagine -> an L-asparaginyl-[tRNAAsn] + diphosphate + AMP  (cytosol)
   Genes: UTI89_C1002

4. Aspartyl-tRNA synthetase
   ATP + tRNAasp + L-aspartate -> an L-aspartyl-[tRNAasp] + diphosphate + AMP  (cytosol)
   Genes: UTI89_C2070

5. Cysteinyl-tRNA synthetase
   a tRNACys + ATP + L-cysteine -> an L-cysteinyl-[tRNACys] + diphosphate + AMP  (cytosol)
   Genes: UTI89_C0555

6. glutamyl-tRNA synthetase
   ATP + a tRNAglu + L-glutamate -> an L-glutamyl-[tRNAGlu] + diphosphate + AMP  (cytosol)
   Genes: UTI89_C2731

7. glutaminyl-tRNA synthetase
   a tRNAGln + ATP + L-glutamine -> an L-glutaminyl-[tRNAGln] + diphosphate + AMP  (cytosol)
   Genes: UTI89_C0684

8. glycyl-tRNA synthetase
   a tRNAGly + glycine + ATP -> a glycyl-[tRNAGly] + diphosphate + AMP  (cytosol)
   Genes: (UTI89_C4100) or (UTI89_C4099)

9. Histidyl-tRNA synthetase
   a tRNAHis + ATP + L-histidine -> an L-histidyl-[tRNAHis] + diphosphate + AMP  (cytosol)
   Genes: UTI89_C2835

10. Isoleucyl-tRNA synthetase
   a tRNAIle + L-isoleucine + ATP -> an L-isoleucyl-[tRNAIle] + diphosphate + AMP  (cytosol)
   Genes: UTI89_C0028

11. Leucyl-tRNA synthetase
   a tRNALeu + ATP + L-leucine -> an L-leucyl-[tRNALeu] + diphosphate + AMP  (cytosol)
   Genes: UTI89_C0645

12. Lysyl-tRNA synthetase
   L-lysine + ATP + a tRNALys -> an L-lysyl-[tRNALys] + diphosphate + AMP  (cytosol)
   Genes: (UTI89_C4726) or (UTI89_C3275) or (UTI89_C4755)

13. Methionyl-tRNA synthetase
   elongator tRNAMet + ATP + L-methionine -> an L-methionyl-[elongator tRNAMet] + diphosphate + AMP  (cytosol)
   Genes: UTI89_C2388

14. Phenylalanyl-tRNA synthetase
   ATP + a tRNAPhe + L-phenylalanine -> an L-phenylalanyl-[tRNAPhe] + diphosphate + AMP  (cytosol)
   Genes: (UTI89_C1907) or (UTI89_C1906)

15. Prolyl-tRNA synthetase
   a tRNAPro + L-proline + ATP -> an L-prolyl-[tRNAPro] + diphosphate + AMP  (cytosol)
   Genes: UTI89_C0210

16. Methionyl-tRNA synthetase
   initiator tRNAMet + L-methionine + ATP -> an L-methionyl-[initiator tRNAMet] + diphosphate + AMP  (cytosol)
   Genes: UTI89_C2388

17. Seryl-tRNA synthetase, also charges selenocysteinyl-tRNA with serine
   a tRNAser + L-serine + ATP -> an L-seryl-[tRNAser] + diphosphate + AMP  (cytosol)
   Genes: UTI89_C0908

18. Threonyl-tRNA synthetase
   a tRNAThr + L-threonine + ATP -> an L-threonyl-[tRNAThr] + diphosphate + AMP  (cytosol)
   Genes: UTI89_C1912

19. Tryptophanyl-tRNA synthetase
   a tRNATrp + ATP + L-tryptophan -> AMP + diphosphate + an L-tryptophanyl-[tRNATrp]  (cytosol)
   Genes: UTI89_C3882

20. Tyrosyl-tRNA synthetase
   a tRNATyr + L-tyrosine + ATP -> an L-tyrosyl-[tRNATyr] + diphosphate + AMP  (cytosol)
   Genes: UTI89_C1828

21. Valyl-tRNA synthetase
   a tRNAVal + L-valine + ATP -> an L-valyl-[tRNAVal] + diphosphate + AMP  (cytosol)
   Genes: UTI89_C4864

Genes: UTI89_C3058, UTI89_C2080, UTI89_C1002, UTI89_C2070, UTI89_C0555, UTI89_C2731, UTI89_C0684, UTI89_C4100, UTI89_C4099, UTI89_C2835, UTI89_C0028, UTI89_C0645, UTI89_C4726, UTI89_C3275, UTI89_C4755, UTI89_C2388, UTI89_C1907, UTI89_C1906, UTI89_C0210, UTI89_C0908, UTI89_C1912, UTI89_C3882, UTI89_C1828, UTI89_C4864